One subsystem of Vibrio_parahaemolyticus_RIMD_2210633_SEED_model (yw595/SEED), a genome-scale metabolic model of Vibrio parahaemolyticus RIMD 2210633: 8 reactions and 15 genes.

1. 2-Methylpropanoyl-CoA:(acceptor) 2,3-oxidoreductase, EC 1.3.99.3
   FAD + Isobutyryl-CoA ⇌ FADH2 + Methacrylyl-CoA  (cytosol)
   Genes: (peg.3702) or (peg.4201)

2. (S)-3-Hydroxyisobutyryl-CoA hydro-lyase, EC 4.2.1.17
   H2O + Methacrylyl-CoA ⇌ (S)-3-Hydroxyisobutyryl-CoA  (cytosol)
   Genes: (peg.2208) or (peg.30) or (peg.3704) or (peg.4199)

3. (S)-3-Hydroxyisobutyryl-CoA hydrolase, EC 3.1.2.4
   H2O + (S)-3-Hydroxyisobutyryl-CoA → CoA + H+ + 3-Hydroxyisobutyrate  (cytosol)
   Genes: (peg.3703) or (peg.4200)

4. 3-Hydroxy-2-methylpropanoate:NAD+ oxidoreductase, EC 1.1.1.31
   NAD + 3-Hydroxyisobutyrate ⇌ NADH + H+ + 3-Oxo-2-methylpropanoate  (cytosol)
   Genes: (peg.2208) or (peg.30) or (peg.3705) or (peg.4198)

5. 2-Methyl-3-oxopropanoate:NAD+ oxidoreductase (CoA-propanoylating), EC 1.2.1.27
   NAD + CoA + 3-Oxo-2-methylpropanoate ⇌ NADH + CO2 + Propionyl-CoA  (cytosol)
   Genes: (peg.3701) or (peg.4202)

6. 2-methylpropanoyl-CoA:enzyme N6-(dihydrolipoyl)lysine, EC 2.3.1.168
   Dihydrolipoamide + Isobutyryl-CoA ⇌ CoA + S-(2-Methylpropionyl)-dihydrolipoamide  (cytosol)
   Genes: peg.4960

7. rxn07431, EC 1.2.4.4
   Lipoamide + 2-Methyl-1-hydroxypropyl-TPP ⇌ TPP + S-(2-Methylpropionyl)-dihydrolipoamide  (cytosol)
   Genes: peg.3726 and peg.3727

8. rxn07430, EC 1.2.4.4
   TPP + H+ + 3-Methyl-2-oxobutanoate → CO2 + 2-Methyl-1-hydroxypropyl-TPP  (cytosol)
   Genes: peg.3726 and peg.3727

Subsystem: Valine degradation